# Cardiolipin Biosynthesis CL(14:0/18:1(9Z)/18:2(9Z,12Z)/18:2(9Z,12Z)) (SMP0083090, PW084108)

Organism: Caenorhabditis elegans
Category: Metabolite Pathway / Metabolic

## Description
Cardiolipin (CL) is an important component of the inner mitochondrial membrane where it constitutes about 20% of the total lipid composition. It is essential for the optimal function of numerous enzymes that are involved in mitochondrial energy metabolism (Wikipedia). Cardiolipin biosynthesis occurs mainly in the mitochondria, but there also exists an alternative synthesis route for CDP-diacylglycerol that takes place in the endoplasmic reticulum. This second route may supplement this pathway. All membrane-localized enzymes are coloured dark green in the image. First, dihydroxyacetone phosphate (or glycerone phosphate) from glycolysis is used by the cytosolic enzyme glycerol-3-phosphate dehydrogenase [NAD(+)] to synthesize sn-glycerol 3-phosphate. Second, the mitochondrial outer membrane enzyme glycerol-3-phosphate acyltransferase esterifies an acyl-group to the sn-1 position of sn-glycerol 3-phosphate to form 1-acyl-sn-glycerol 3-phosphate (lysophosphatidic acid or LPA). Third, the enzyme 1-acyl-sn-glycerol-3-phosphate acyltransferase converts LPA into phosphatidic acid (PA or 1,2-diacyl-sn-glycerol 3-phosphate) by esterifying an acyl-group to the sn-2 position of the glycerol backbone. PA is then transferred to the inner mitochondrial membrane to continue cardiolipin synthesis. Fourth, magnesium-dependent phosphatidate cytidylyltransferase catalyzes the conversion of PA into CDP-diacylglycerol. Fifth, CDP-diacylglycerol--glycerol-3-phosphate 3-phosphatidyltransferase synthesizes phosphatidylglycerophosphate (PGP). Sixth, phosphatidylglycerophosphatase and protein-tyrosine phosphatase dephosphorylates PGP to form phosphatidylglycerol (PG). Last, cardiolipin synthase catalyzes the synthesis of cardiolipin by transferring a phosphatidyl group from a second CDP-diacylglycerol to PG.

## Proteins
Probable glycerol-3-phosphate dehydrogenase 2 (gpdh-2, P34517); Probable cardiolipin synthase (CMP-forming) (crls-1, O01916); Uncharacterized protein (F13D11.3, Q19388); CDP-diacylglycerol--glycerol-3-phosphate 3-phosphatidyltransferase (pgs-1, Q9BL79); Phosphatidate cytidylyltransferase (cdgs-1, P53439); Putative 1-acyl-sn-glycerol-3-phosphate acyltransferase acl-1 (acl-1, Q93841); Probable glycerol-3-phosphate acyltransferase, mitochondrial (acl-6, Q22949)

## Metabolites
CDP-DG(14:0/18:1(9Z)); CDP-DG(18:2(9Z,12Z)/18:2(9Z,12Z)); CL(14:0/18:1(9Z)/18:2(9Z,12Z)/18:2(9Z,12Z)); Coenzyme A; Cytidine monophosphate; Cytidine triphosphate; Dihydroxyacetone phosphate; Glycerol 3-phosphate; Hydrogen Ion; LPA(14:0/0:0); NAD; NADH; Oleoyl-CoA; PA(14:0/18:1(9Z)); PG(14:0/18:1(9Z)); PGP(14:0/18:1(9Z)); Phosphate; Pyrophosphate; Tetradecanoyl-CoA; Water

## Reactions
1. NADH + Dihydroxyacetone phosphate + Hydrogen Ion => NAD + Glycerol 3-phosphate; catalyst: Glycerol-3-phosphate dehydrogenase [NAD(+)], cytoplasmic (gpdh-2)
2. Tetradecanoyl-CoA + Glycerol 3-phosphate => Coenzyme A + LPA(14:0/0:0); catalyst: Probable glycerol-3-phosphate acyltransferase, mitochondrial (acl-6)
3. Oleoyl-CoA + LPA(14:0/0:0) => Coenzyme A + PA(14:0/18:1(9Z)); catalyst: Putative 1-acyl-sn-glycerol-3-phosphate acyltransferase acl-1 (acl-1)
4. Transport: PA(14:0/18:1(9Z)) [Mitochondrial Outer Membrane] => PA(14:0/18:1(9Z)) [Mitochondrial Inner Membrane]
5. Cytidine triphosphate + PA(14:0/18:1(9Z)) => CDP-DG(14:0/18:1(9Z)) + Pyrophosphate; catalyst: Phosphatidate cytidylyltransferase (cdgs-1); EC 2.7.7.41
6. CDP-DG(14:0/18:1(9Z)) + Glycerol 3-phosphate => Cytidine monophosphate + PGP(14:0/18:1(9Z)); catalyst: CDP-diacylglycerol--glycerol-3-phosphate 3-phosphatidyltransferase (pgs-1); EC 2.7.8.5
7. Water + PGP(14:0/18:1(9Z)) => PG(14:0/18:1(9Z)) + Phosphate; catalyst: Uncharacterized protein (F13D11.3)
8. PG(14:0/18:1(9Z)) + CDP-DG(18:2(9Z,12Z)/18:2(9Z,12Z)) => Cytidine monophosphate + CL(14:0/18:1(9Z)/18:2(9Z,12Z)/18:2(9Z,12Z)); catalyst: Probable cardiolipin synthase (CMP-forming) (crls-1)

## Linked pathways
Glycolysis via Dihydroxyacetone phosphate

## References
PMID 22409430, PMID 28978773, PMID 26121959, PMID 7906398, PMID 9851916, PMID 24449268